# Histidine metabolism - Brucella ceti TE10759-12
KEGG pathway bcet00340
Organism: Brucella ceti TE10759-12 (Prokaryotes > Bacteria > Alphaproteobacteria > Brucella)
Projected from a reference pathway through KEGG orthologs, so not all of it need apply to this organism.
Only part of this genome's gene assignments is listed here.
Class: Metabolism > Amino acid metabolism

Histidine biosynthesis, PRPP => histidine (module M00026, complete in this genome)
(1) 5-Phospho-alpha-D-ribose 1-diphosphate <=> 1-(5-Phospho-D-ribosyl)-ATP. 1-(5-Phospho-D-ribosyl)-ATP + Diphosphate <=> ATP + 5-Phospho-alpha-D-ribose 1-diphosphate (R01071, EC 2.4.2.17). Catalysed by ATP phosphoribosyltransferase: V910_201017; ATP phosphoribosyltransferase regulatory subunit: V910_201018.
(2) 1-(5-Phospho-D-ribosyl)-ATP => Phosphoribosyl-AMP. 1-(5-Phospho-D-ribosyl)-ATP + H2O <=> Phosphoribosyl-AMP + Diphosphate (R04035, EC 3.6.1.31). Catalysed by phosphoribosyl-ATP pyrophosphohydrolase: V910_102055.
(3) Phosphoribosyl-AMP => 5-(5-Phospho-D-ribosylaminoformimino)-1-(5-phosphoribosyl)-imidazole-4-carboxamide. Phosphoribosyl-AMP + H2O <=> 5-(5-Phospho-D-ribosylaminoformimino)-1-(5-phosphoribosyl)-imidazole-4-carboxamide (R04037, EC 3.5.4.19). Catalysed by phosphoribosyl-AMP cyclohydrolase: V910_100914.
(4) 5-(5-Phospho-D-ribosylaminoformimino)-1-(5-phosphoribosyl)-imidazole-4-carboxamide <=> N-(5'-Phospho-D-1'-ribulosylformimino)-5-amino-1-(5''-phospho-D-ribosyl)-4-imidazolecarboxamide (R04640, EC 5.3.1.16). Catalysed by phosphoribosylformimino-5-aminoimidazole carboxamide ribotide isomerase: V910_102057.
(5) N-(5'-Phospho-D-1'-ribulosylformimino)-5-amino-1-(5''-phospho-D-ribosyl)-4-imidazolecarboxamide => D-erythro-1-(Imidazol-4-yl)glycerol 3-phosphate. N-(5'-Phospho-D-1'-ribulosylformimino)-5-amino-1-(5''-phospho-D-ribosyl)-4-imidazolecarboxamide + L-Glutamine <=> D-erythro-1-(Imidazol-4-yl)glycerol 3-phosphate + 1-(5'-Phosphoribosyl)-5-amino-4-imidazolecarboxamide + L-Glutamate (R04558, EC 4.3.2.10). Catalysed by imidazole glycerol-phosphate synthase subunit HisF: V910_102056; imidazole glycerol-phosphate synthase subunit HisH: V910_102058.
(6) D-erythro-1-(Imidazol-4-yl)glycerol 3-phosphate => 3-(Imidazol-4-yl)-2-oxopropyl phosphate. D-erythro-1-(Imidazol-4-yl)glycerol 3-phosphate <=> 3-(Imidazol-4-yl)-2-oxopropyl phosphate + H2O (R03457, EC 4.2.1.19). Catalysed by imidazoleglycerol-phosphate dehydratase: V910_102060.
(7) 3-(Imidazol-4-yl)-2-oxopropyl phosphate <=> L-Histidinol phosphate. L-Histidinol phosphate + 2-Oxoglutarate <=> 3-(Imidazol-4-yl)-2-oxopropyl phosphate + L-Glutamate (R03243, EC 2.6.1.9). Catalysed by histidinol-phosphate aminotransferase: V910_100076, V910_101336.
(8) L-Histidinol phosphate => L-Histidinol. L-Histidinol phosphate + H2O <=> L-Histidinol + Orthophosphate (R03013, EC 3.1.3.15). Catalysed by histidinol-phosphatase: V910_200046.
(9) L-Histidinol => L-Histidinal. L-Histidinol + NAD+ <=> L-Histidinal + NADH + H+ (R03012, EC 1.1.1.23). Catalysed by histidinol dehydrogenase: V910_101692.
(10) L-Histidinal => L-Histidine. L-Histidinal + H2O + NAD+ <=> L-Histidine + NADH + H+ (R01163, EC 1.1.1.23). Catalysed by histidinol dehydrogenase: V910_101692.

Histidine degradation, histidine => N-formiminoglutamate => glutamate (module M00045, complete in this genome)
(1) L-Histidine => Urocanate. L-Histidine <=> Urocanate + Ammonia (R01168, EC 4.3.1.3). Catalysed by histidine ammonia-lyase: V910_200362.
(2) Urocanate => 4-Imidazolone-5-propanoate. 4-Imidazolone-5-propanoate <=> Urocanate + H2O (R02914, EC 4.2.1.49). Catalysed by urocanate hydratase: V910_200360.
(3) 4-Imidazolone-5-propanoate => N-Formimino-L-glutamate. 4-Imidazolone-5-propanoate + H2O <=> N-Formimino-L-glutamate (R02288, EC 3.5.2.7). Catalysed by imidazolonepropionase: V910_200363.
(4) N-Formimino-L-glutamate => N-Formyl-L-glutamate. N-Formimino-L-glutamate + H2O <=> N-Formyl-L-glutamate + Ammonia (R02286, EC 3.5.3.13). Catalysed by formimidoylglutamate deiminase: V910_200364.
(5) N-Formyl-L-glutamate => L-Glutamate. N-Formyl-L-glutamate + H2O <=> Formate + L-Glutamate (R00525, EC 3.5.1.68). Catalysed by N-formylglutamate deformylase: V910_200361.

Further reactions
- L-Glutamate + L-Cysteine => gamma-L-Glutamyl-L-cysteine. ATP + L-Glutamate + L-Cysteine <=> ADP + Orthophosphate + gamma-L-Glutamyl-L-cysteine (R00894, EC 6.3.2.2). Catalysed by glutamate---cysteine ligase: V910_200522.
- Imidazole-4-acetaldehyde => Imidazole-4-acetate. Imidazole-4-acetaldehyde + NAD+ + H2O <=> Imidazole-4-acetate + NADH + H+ (R04065, EC 1.2.1.3). Catalysed by aldehyde dehydrogenase (NAD+): V910_200275, V910_200594.

Modules complete in this genome
- Histidine biosynthesis, PRPP => histidine (M00026)
- Histidine degradation, histidine => N-formiminoglutamate => glutamate (M00045)
